Biosynthesis of amino acids - Acidovorax carolinensis P3
KEGG pathway acis01230
Organism: Acidovorax carolinensis P3 (Prokaryotes > Bacteria > Betaproteobacteria > Acidovorax)
Projected from a reference pathway through KEGG orthologs, so not all of it need apply to this organism.
Class: Pathway map

This map presents a modular architecture of the biosynthesis pathways of twenty amino acids, which may be viewed as consisting of the core part and its extensions. The core part is the KEGG module for conversion of three-carbon compounds from glyceraldehyde-3P to pyruvate, together with the pathways around serine and glycine. This KEGG module is the most conserved one in the KEGG MODULE database and is found in almost all the completely sequenced genomes. The extensions are the pathways containing the reaction modules RM001, RM033, RM032, and RM002 for biosynthesis of branched-chain amino acids (left) and basic amino acids (bottom), and the pathways for biosynthesis of histidine and aromatic amino acids (top right). It is interesting to note that the so-called essential amino acids that cannot be synthesized in human and other organisms generally appear in these extensions. Furthermore, the bottom extension of basic amino acids appears to be most divergent containing multiple pathways for lysine biosynthesis and multiple gene sets for arginine biosynthesis.

Histidine biosynthesis, PRPP => histidine (module M00026, complete in this genome):
1. 5-Phospho-alpha-D-ribose 1-diphosphate => 1-(5-Phospho-D-ribosyl)-ATP. 1-(5-Phospho-D-ribosyl)-ATP + Diphosphate <=> ATP + 5-Phospho-alpha-D-ribose 1-diphosphate (R01071, EC 2.4.2.17). Catalysed by ATP phosphoribosyltransferase: CBP35_03250; ATP phosphoribosyltransferase regulatory subunit: CBP35_05675.
2. 1-(5-Phospho-D-ribosyl)-ATP => Phosphoribosyl-AMP. 1-(5-Phospho-D-ribosyl)-ATP + H2O <=> Phosphoribosyl-AMP + Diphosphate (R04035, EC 3.6.1.31). Catalysed by phosphoribosyl-ATP pyrophosphohydrolase: CBP35_03320.
3. Phosphoribosyl-AMP => 5-(5-Phospho-D-ribosylaminoformimino)-1-(5-phosphoribosyl)-imidazole-4-carboxamide. Phosphoribosyl-AMP + H2O <=> 5-(5-Phospho-D-ribosylaminoformimino)-1-(5-phosphoribosyl)-imidazole-4-carboxamide (R04037, EC 3.5.4.19). Catalysed by phosphoribosyl-AMP cyclohydrolase: hisI (CBP35_03315).
4. 5-(5-Phospho-D-ribosylaminoformimino)-1-(5-phosphoribosyl)-imidazole-4-carboxamide <=> N-(5'-Phospho-D-1'-ribulosylformimino)-5-amino-1-(5''-phospho-D-ribosyl)-4-imidazolecarboxamide (R04640, EC 5.3.1.16). Catalysed by phosphoribosylformimino-5-aminoimidazole carboxamide ribotide isomerase: CBP35_03275.
5. N-(5'-Phospho-D-1'-ribulosylformimino)-5-amino-1-(5''-phospho-D-ribosyl)-4-imidazolecarboxamide => D-erythro-1-(Imidazol-4-yl)glycerol 3-phosphate. N-(5'-Phospho-D-1'-ribulosylformimino)-5-amino-1-(5''-phospho-D-ribosyl)-4-imidazolecarboxamide + L-Glutamine <=> D-erythro-1-(Imidazol-4-yl)glycerol 3-phosphate + 1-(5'-Phosphoribosyl)-5-amino-4-imidazolecarboxamide + L-Glutamate (R04558, EC 4.3.2.10). Catalysed by imidazole glycerol-phosphate synthase subunit HisF: CBP35_03310, CBP35_15885; imidazole glycerol-phosphate synthase subunit HisH: CBP35_03270, CBP35_15890.
6. D-erythro-1-(Imidazol-4-yl)glycerol 3-phosphate => 3-(Imidazol-4-yl)-2-oxopropyl phosphate. D-erythro-1-(Imidazol-4-yl)glycerol 3-phosphate <=> 3-(Imidazol-4-yl)-2-oxopropyl phosphate + H2O (R03457, EC 4.2.1.19). Catalysed by imidazoleglycerol-phosphate dehydratase: CBP35_03265.
7. 3-(Imidazol-4-yl)-2-oxopropyl phosphate => L-Histidinol phosphate. L-Histidinol phosphate + 2-Oxoglutarate <=> 3-(Imidazol-4-yl)-2-oxopropyl phosphate + L-Glutamate (R03243, EC 2.6.1.9). Catalysed by histidinol-phosphate aminotransferase: CBP35_03260, CBP35_10610.
8. L-Histidinol phosphate => L-Histidinol. L-Histidinol phosphate + H2O <=> L-Histidinol + Orthophosphate (R03013, EC 3.1.3.15). Catalysed by histidinol-phosphatase: CBP35_13620.
9. L-Histidinol => L-Histidinal. L-Histidinol + NAD+ <=> L-Histidinal + NADH + H+ (R03012, EC 1.1.1.23). Catalysed by histidinol dehydrogenase: CBP35_03255.
10. L-Histidinal => L-Histidine. L-Histidinal + H2O + NAD+ <=> L-Histidine + NADH + H+ (R01163, EC 1.1.1.23). Catalysed by histidinol dehydrogenase: CBP35_03255.

Tryptophan biosynthesis, chorismate => tryptophan (module M00023, complete in this genome):
1. Chorismate => Anthranilate. Chorismate + Ammonia <=> Anthranilate + Pyruvate + H2O (R00985, EC 4.1.3.27). Catalysed by anthranilate synthase component I: CBP35_01600; anthranilate synthase component II: CBP35_01610. Alternatively: Chorismate + L-Glutamine <=> Anthranilate + Pyruvate + L-Glutamate (R00986, EC 4.1.3.27). Catalysed by anthranilate synthase component I: CBP35_01600; anthranilate synthase component II: CBP35_01610.
2. Anthranilate => N-(5-Phospho-D-ribosyl)anthranilate. N-(5-Phospho-D-ribosyl)anthranilate + Diphosphate <=> Anthranilate + 5-Phospho-alpha-D-ribose 1-diphosphate (R01073, EC 2.4.2.18). Catalysed by anthranilate phosphoribosyltransferase: CBP35_01620.
3. N-(5-Phospho-D-ribosyl)anthranilate <=> 1-(2-Carboxyphenylamino)-1-deoxy-D-ribulose 5-phosphate (R03509, EC 5.3.1.24). Catalysed by phosphoribosylanthranilate isomerase: CBP35_04675.
4. 1-(2-Carboxyphenylamino)-1-deoxy-D-ribulose 5-phosphate => Indoleglycerol phosphate. 1-(2-Carboxyphenylamino)-1-deoxy-D-ribulose 5-phosphate <=> Indoleglycerol phosphate + CO2 + H2O (R03508, EC 4.1.1.48). Catalysed by indole-3-glycerol phosphate synthase: trpC (CBP35_01625).
5. Indoleglycerol phosphate => L-Tryptophan. L-Serine + Indoleglycerol phosphate <=> L-Tryptophan + D-Glyceraldehyde 3-phosphate + H2O (R02722, EC 4.2.1.20). Catalysed by tryptophan synthase alpha chain: CBP35_04665; tryptophan synthase beta chain: CBP35_04670.

Pentose phosphate pathway, non-oxidative phase, fructose-6P => ribose-5P (module M00007, complete in this genome):
1. D-Fructose 6-phosphate + D-Glyceraldehyde 3-phosphate <=> D-Erythrose 4-phosphate + D-Xylulose 5-phosphate (R01067, EC 2.2.1.1). Catalysed by transketolase: CBP35_00840.
2. D-Erythrose 4-phosphate + D-Fructose 6-phosphate <=> Sedoheptulose 7-phosphate + D-Glyceraldehyde 3-phosphate. Sedoheptulose 7-phosphate + D-Glyceraldehyde 3-phosphate <=> D-Erythrose 4-phosphate + D-Fructose 6-phosphate (R08575, EC 2.2.1.2). Catalysed by transaldolase: CBP35_15255.
3. Sedoheptulose 7-phosphate + D-Glyceraldehyde 3-phosphate <=> D-Ribose 5-phosphate + D-Xylulose 5-phosphate (R01641, EC 2.2.1.1). Catalysed by transketolase: CBP35_00840.
4. D-Xylulose 5-phosphate <=> D-Ribulose 5-phosphate. D-Ribulose 5-phosphate <=> D-Xylulose 5-phosphate (R01529, EC 5.1.3.1). Catalysed by ribulose-phosphate 3-epimerase: CBP35_01335.
5. D-Ribulose 5-phosphate <=> D-Ribose 5-phosphate. D-Ribose 5-phosphate <=> D-Ribulose 5-phosphate (R01056, EC 5.3.1.6). Catalysed by ribose 5-phosphate isomerase A: CBP35_09080.

Serine biosynthesis, glycerate-3P => serine (module M00020, complete in this genome):
1. 3-Phospho-D-glycerate <=> 3-Phosphonooxypyruvate. 3-Phospho-D-glycerate + NAD+ <=> 3-Phosphonooxypyruvate + NADH + H+ (R01513, EC 1.1.1.95). Catalysed by D-3-phosphoglycerate dehydrogenase / 2-oxoglutarate reductase: CBP35_03620, CBP35_09870.
2. 3-Phosphonooxypyruvate <=> O-Phospho-L-serine. O-Phospho-L-serine + 2-Oxoglutarate <=> 3-Phosphonooxypyruvate + L-Glutamate (R04173, EC 2.6.1.52). Catalysed by phosphoserine aminotransferase: CBP35_10190.
3. O-Phospho-L-serine => L-Serine. O-Phospho-L-serine + H2O <=> L-Serine + Orthophosphate (R00582, EC 3.1.3.3). Catalysed by phosphoserine phosphatase: CBP35_10470.

Phenylalanine biosynthesis, chorismate => phenylpyruvate => phenylalanine (module M00024, complete in this genome):
1. Chorismate <=> Prephenate (R01715, EC 5.4.99.5). Catalysed by chorismate mutase / prephenate dehydratase: CBP35_10195.
2. Prephenate => Phenylpyruvate. Prephenate <=> Phenylpyruvate + H2O + CO2 (R01373, EC 4.2.1.51). Catalysed by chorismate mutase / prephenate dehydratase: CBP35_10195.
3. Phenylpyruvate => L-Phenylalanine. L-Phenylalanine + 2-Oxoglutarate <=> Phenylpyruvate + L-Glutamate (R00694, EC 2.6.1.57, 2.6.1.9). Catalysed by histidinol-phosphate aminotransferase: CBP35_03260, CBP35_10610; aromatic-amino-acid transaminase: CBP35_08790.

Tyrosine biosynthesis, chorismate => HPP => tyrosine (module M00025, complete in this genome):
1. Chorismate => Prephenate. Reaction R01715 (CBP35_10195), as in step 1 of module M00024.
2. Prephenate => 3-(4-Hydroxyphenyl)pyruvate. Prephenate + NAD+ <=> 3-(4-Hydroxyphenyl)pyruvate + CO2 + NADH + H+ (R01728, EC 1.3.1.12). Catalysed by prephenate dehydrogenase: CBP35_10200.
3. 3-(4-Hydroxyphenyl)pyruvate => L-Tyrosine. L-Tyrosine + 2-Oxoglutarate <=> 3-(4-Hydroxyphenyl)pyruvate + L-Glutamate (R00734, EC 2.6.1.57, 2.6.1.9). Catalysed by histidinol-phosphate aminotransferase: CBP35_03260, CBP35_10610; aromatic-amino-acid transaminase: CBP35_08790.

Citrate cycle, first carbon oxidation, oxaloacetate => 2-oxoglutarate (module M00010, complete in this genome):
1. Oxaloacetate + Acetyl-CoA => Citrate. Citrate + CoA <=> Acetyl-CoA + H2O + Oxaloacetate (R00351, EC 2.3.3.1, 2.3.3.5). Catalysed by citrate synthase: CBP35_12225, CBP35_20280, CBP35_20440, CBP35_20520; 2-methylcitrate synthase: CBP35_18950.
2. Citrate => Isocitrate. Citrate <=> cis-Aconitate + H2O (R01325, EC 4.2.1.3). Catalysed by aconitate hydratase: acnA (CBP35_13750). Then: Isocitrate <=> cis-Aconitate + H2O (R01900, EC 4.2.1.3). Catalysed by aconitate hydratase: acnA. Alternatively: Citrate <=> Isocitrate (R01324, EC 4.2.1.3). Catalysed by aconitate hydratase: acnA.
3. Isocitrate => 2-Oxoglutarate. Isocitrate + NADP+ <=> Oxalosuccinate + NADPH + H+ (R01899, EC 1.1.1.42). Catalysed by isocitrate dehydrogenase: CBP35_09800, CBP35_09805. Then: Oxalosuccinate <=> 2-Oxoglutarate + CO2 (R00268, EC 1.1.1.42). Catalysed by isocitrate dehydrogenase: CBP35_09800, CBP35_09805. Alternatively: Isocitrate + NADP+ <=> 2-Oxoglutarate + CO2 + NADPH + H+ (R00267, EC 1.1.1.42). Catalysed by isocitrate dehydrogenase: CBP35_09800, CBP35_09805.

Arginine biosynthesis, ornithine => arginine (module M00844, complete in this genome):
1. Carbamoyl phosphate + L-Ornithine => L-Citrulline. Carbamoyl phosphate + L-Ornithine <=> Orthophosphate + L-Citrulline (R01398, EC 2.1.3.3). Catalysed by ornithine carbamoyltransferase: CBP35_13695.
2. L-Citrulline + L-Aspartate => N-(L-Arginino)succinate. ATP + L-Citrulline + L-Aspartate <=> AMP + Diphosphate + N-(L-Arginino)succinate (R01954, EC 6.3.4.5). Catalysed by argininosuccinate synthase: CBP35_06640.
3. N-(L-Arginino)succinate => L-Arginine + Fumarate. N-(L-Arginino)succinate <=> Fumarate + L-Arginine (R01086, EC 4.3.2.1). Catalysed by argininosuccinate lyase: CBP35_04420.

Cysteine biosynthesis, serine => cysteine (module M00021, complete in this genome):
1. L-Serine => O-Acetyl-L-serine. L-Serine + Acetyl-CoA <=> O-Acetyl-L-serine + CoA (R00586, EC 2.3.1.30). Catalysed by serine O-acetyltransferase: CBP35_12530.
2. O-Acetyl-L-serine + Hydrogen sulfide => L-Cysteine. O-Acetyl-L-serine + Hydrogen sulfide <=> L-Cysteine + Acetate (R00897, EC 2.5.1.47). Catalysed by cysteine synthase: CBP35_15615.

Lysine biosynthesis, succinyl-DAP pathway, aspartate => lysine (module M00016, partly present):
1. L-Aspartate => 4-Phospho-L-aspartate. ATP + L-Aspartate <=> ADP + 4-Phospho-L-aspartate (R00480, EC 2.7.2.4). Catalysed by aspartate kinase: CBP35_11865.
2. 4-Phospho-L-aspartate => L-Aspartate 4-semialdehyde. Reaction R02291. No gene is listed for this step.
3. L-Aspartate 4-semialdehyde => (2S,4S)-4-Hydroxy-2,3,4,5-tetrahydrodipicolinate. L-Aspartate 4-semialdehyde + Pyruvate <=> (2S,4S)-4-Hydroxy-2,3,4,5-tetrahydrodipicolinate + H2O (R10147, EC 4.3.3.7). Catalysed by 4-hydroxy-tetrahydrodipicolinate synthase: CBP35_05380.
4. (2S,4S)-4-Hydroxy-2,3,4,5-tetrahydrodipicolinate => 2,3,4,5-Tetrahydrodipicolinate. 2,3,4,5-Tetrahydrodipicolinate + NAD+ + H2O <=> (2S,4S)-4-Hydroxy-2,3,4,5-tetrahydrodipicolinate + NADH + H+ (R04198, EC 1.17.1.8). Catalysed by 4-hydroxy-tetrahydrodipicolinate reductase: CBP35_01005. Alternatively: 2,3,4,5-Tetrahydrodipicolinate + NADP+ + H2O <=> (2S,4S)-4-Hydroxy-2,3,4,5-tetrahydrodipicolinate + NADPH + H+ (R04199, EC 1.17.1.8). Catalysed by 4-hydroxy-tetrahydrodipicolinate reductase: CBP35_01005.
5. 2,3,4,5-Tetrahydrodipicolinate => N-Succinyl-2-L-amino-6-oxoheptanedioate. Succinyl-CoA + 2,3,4,5-Tetrahydrodipicolinate + H2O <=> CoA + N-Succinyl-2-L-amino-6-oxoheptanedioate (R04365, EC 2.3.1.117). Catalysed by 2,3,4,5-tetrahydropyridine-2,6-dicarboxylate N-succinyltransferase: CBP35_09585.
6. N-Succinyl-2-L-amino-6-oxoheptanedioate => N-Succinyl-LL-2,6-diaminoheptanedioate. N-Succinyl-LL-2,6-diaminoheptanedioate + 2-Oxoglutarate <=> N-Succinyl-2-L-amino-6-oxoheptanedioate + L-Glutamate (R04475, EC 2.6.1.17). Catalysed by acetylornithine/N-succinyldiaminopimelate aminotransferase: CBP35_13690; N-succinyldiaminopimelate aminotransferase: CBP35_09580.
7. N-Succinyl-LL-2,6-diaminoheptanedioate => LL-2,6-Diaminoheptanedioate. N-Succinyl-LL-2,6-diaminoheptanedioate + H2O <=> Succinate + LL-2,6-Diaminoheptanedioate (R02734, EC 3.5.1.18). Catalysed by succinyl-diaminopimelate desuccinylase: CBP35_09595.
8. LL-2,6-Diaminoheptanedioate <=> meso-2,6-Diaminoheptanedioate (R02735, EC 5.1.1.7). Catalysed by diaminopimelate epimerase: CBP35_15580.
9. meso-2,6-Diaminoheptanedioate => L-Lysine. meso-2,6-Diaminoheptanedioate <=> L-Lysine + CO2 (R00451, EC 4.1.1.20). Catalysed by diaminopimelate decarboxylase: CBP35_01540, CBP35_14385.

Methionine biosynthesis, aspartate => homoserine => methionine (module M00017, partly present):
1. L-Aspartate => 4-Phospho-L-aspartate. Reaction R00480 (CBP35_11865), as in step 1 of module M00016.
2. 4-Phospho-L-aspartate => L-Aspartate 4-semialdehyde. Reaction R02291. No gene is listed for this step.
3. L-Aspartate 4-semialdehyde => L-Homoserine. L-Homoserine + NAD+ <=> L-Aspartate 4-semialdehyde + NADH + H+ (R01773, EC 1.1.1.3). Catalysed by homoserine dehydrogenase: CBP35_04795. Alternatively: L-Homoserine + NADP+ <=> L-Aspartate 4-semialdehyde + NADPH + H+ (R01775, EC 1.1.1.3). Catalysed by homoserine dehydrogenase: CBP35_04795.
4. L-Homoserine => O-Succinyl-L-homoserine. Succinyl-CoA + L-Homoserine <=> CoA + O-Succinyl-L-homoserine (R01777, EC 2.3.1.46). Catalysed by homoserine O-acetyltransferase/O-succinyltransferase: CBP35_00100.
5. O-Succinyl-L-homoserine => L-Cystathionine. Reaction R03260. No gene is listed for this step.
6. From the product of step 3: L-Homoserine => O-Phospho-L-homoserine. ATP + L-Homoserine <=> ADP + O-Phospho-L-homoserine (R01771, EC 2.7.1.39). Catalysed by homoserine kinase type II: CBP35_04345.
7. O-Phospho-L-homoserine => L-Cystathionine. Reaction R13363. No gene is listed for this step.
8. L-Cystathionine => L-Homocysteine. L-Cystathionine + H2O <=> L-Homocysteine + Ammonia + Pyruvate (R01286, EC 4.4.1.13). Catalysed by cysteine-S-conjugate beta-lyase: CBP35_08560.
9. L-Homocysteine => L-Methionine. 5-Methyltetrahydrofolate + L-Homocysteine <=> Tetrahydrofolate + L-Methionine (R00946, EC 2.1.1.13). Catalysed by 5-methyltetrahydrofolate--homocysteine methyltransferase: CBP35_18160, CBP35_18395. Alternatively: 5-Methyltetrahydropteroyltri-L-glutamate + L-Homocysteine <=> Tetrahydropteroyltri-L-glutamate + L-Methionine (R04405, EC 2.1.1.14). Catalysed by 5-methyltetrahydropteroyltriglutamate--homocysteine methyltransferase: CBP35_18985.

Valine/isoleucine biosynthesis, pyruvate => valine / 2-oxobutanoate => isoleucine (module M00019, partly present):
1. Pyruvate => (S)-2-Acetolactate. (S)-2-Acetolactate + CO2 <=> 2 Pyruvate (R00226, EC 2.2.1.6). Catalysed by acetolactate synthase I/II/III large subunit: CBP35_06365, CBP35_14275; acetolactate synthase I/III small subunit: CBP35_06370.
2. (S)-2-Acetolactate <=> 3-Hydroxy-3-methyl-2-oxobutanoic acid (R05071, EC 1.1.1.86). Catalysed by ketol-acid reductoisomerase: CBP35_06375.
3. 3-Hydroxy-3-methyl-2-oxobutanoic acid => (R)-2,3-Dihydroxy-3-methylbutanoate. (R)-2,3-Dihydroxy-3-methylbutanoate + NADP+ <=> 3-Hydroxy-3-methyl-2-oxobutanoic acid + NADPH + H+ (R04440, EC 1.1.1.86). Catalysed by ketol-acid reductoisomerase: CBP35_06375.
* Alternative to steps 2-3: (S)-2-Acetolactate => (R)-2,3-Dihydroxy-3-methylbutanoate. (R)-2,3-Dihydroxy-3-methylbutanoate + NADP+ <=> (S)-2-Acetolactate + NADPH + H+ (R04439, EC 1.1.1.86). Catalysed by ketol-acid reductoisomerase: CBP35_06375.
4. (R)-2,3-Dihydroxy-3-methylbutanoate => 3-Methyl-2-oxobutanoic acid. Reaction R04441. No gene is listed for this step.
5. 3-Methyl-2-oxobutanoic acid <=> L-Valine. Reaction R01214. No gene is listed for this step.
6. New starting compound: 2-Oxobutanoate => (S)-2-Aceto-2-hydroxybutanoate. Pyruvate + 2-Oxobutanoate <=> (S)-2-Aceto-2-hydroxybutanoate + CO2 (R08648, EC 2.2.1.6). Catalysed by acetolactate synthase I/II/III large subunit: CBP35_06365, CBP35_14275; acetolactate synthase I/III small subunit: CBP35_06370.
7. (S)-2-Aceto-2-hydroxybutanoate <=> (R)-3-Hydroxy-3-methyl-2-oxopentanoate (R05069, EC 1.1.1.86). Catalysed by ketol-acid reductoisomerase: CBP35_06375.
8. (R)-3-Hydroxy-3-methyl-2-oxopentanoate => (R)-2,3-Dihydroxy-3-methylpentanoate. (R)-2,3-Dihydroxy-3-methylpentanoate + NADP+ <=> (R)-3-Hydroxy-3-methyl-2-oxopentanoate + NADPH + H+ (R05068, EC 1.1.1.86). Catalysed by ketol-acid reductoisomerase: CBP35_06375.
9. (R)-2,3-Dihydroxy-3-methylpentanoate => (S)-3-Methyl-2-oxopentanoic acid. Reaction R05070. No gene is listed for this step.
10. (S)-3-Methyl-2-oxopentanoic acid <=> L-Isoleucine. Reaction R02199. No gene is listed for this step.

Glycolysis, core module involving three-carbon compounds (module M00002, partly present):
1. Glycerone phosphate <=> D-Glyceraldehyde 3-phosphate. D-Glyceraldehyde 3-phosphate <=> Glycerone phosphate (R01015, EC 5.3.1.1). Catalysed by triosephosphate isomerase (TIM): CBP35_04985.
2. D-Glyceraldehyde 3-phosphate <=> 3-Phospho-D-glyceroyl phosphate. D-Glyceraldehyde 3-phosphate + Orthophosphate + NAD+ <=> 3-Phospho-D-glyceroyl phosphate + NADH + H+ (R01061, EC 1.2.1.12, 1.2.1.59). Catalysed by glyceraldehyde 3-phosphate dehydrogenase (phosphorylating): CBP35_00835; glyceraldehyde-3-phosphate dehydrogenase (NAD(P)+) (phosphorylating): CBP35_11180. Alternatively: D-Glyceraldehyde 3-phosphate + Orthophosphate + NADP+ <=> 3-Phospho-D-glyceroyl phosphate + NADPH + H+ (R01063, EC 1.2.1.59). Catalysed by glyceraldehyde-3-phosphate dehydrogenase (NAD(P)+) (phosphorylating): CBP35_11180.
3. 3-Phospho-D-glyceroyl phosphate <=> 3-Phospho-D-glycerate. ATP + 3-Phospho-D-glycerate <=> ADP + 3-Phospho-D-glyceroyl phosphate (R01512, EC 2.7.2.3). Catalysed by phosphoglycerate kinase: CBP35_00435.
4. 3-Phospho-D-glycerate <=> 2-Phospho-D-glycerate. 2-Phospho-D-glycerate <=> 3-Phospho-D-glycerate (R01518, EC 5.4.2.11). Catalysed by 2,3-bisphosphoglycerate-dependent phosphoglycerate mutase: gpmA (CBP35_14410); 2,3-bisphosphoglycerate-dependent phosphoglycerate mutase: CBP35_03725, CBP35_16155.
5. 2-Phospho-D-glycerate <=> Phosphoenolpyruvate. Reaction R00658. No gene is listed for this step.
6. Phosphoenolpyruvate => Pyruvate. ATP + Pyruvate <=> ADP + Phosphoenolpyruvate (R00200, EC 2.7.1.40). Catalysed by pyruvate kinase: CBP35_00865.

Arginine biosynthesis, glutamate => acetylcitrulline => arginine (module M00845, partly present):
1. L-Glutamate => N-Acetyl-L-glutamate. Acetyl-CoA + L-Glutamate <=> CoA + N-Acetyl-L-glutamate (R00259, EC 2.3.1.1). Catalysed by glutamate N-acetyltransferase / amino-acid N-acetyltransferase: CBP35_03430; amino-acid N-acetyltransferase: CBP35_08205.
2. N-Acetyl-L-glutamate => N-Acetyl-L-glutamate 5-phosphate. Reaction R02649. No gene is listed for this step.
3. N-Acetyl-L-glutamate 5-phosphate => N-Acetyl-L-glutamate 5-semialdehyde. N-Acetyl-L-glutamate 5-semialdehyde + Orthophosphate + NADP+ <=> N-Acetyl-L-glutamate 5-phosphate + NADPH + H+ (R03443, EC 1.2.1.38). Catalysed by N-acetyl-gamma-glutamyl-phosphate reductase: CBP35_00185.
4. N-Acetyl-L-glutamate 5-semialdehyde => N-Acetylornithine. N-Acetylornithine + 2-Oxoglutarate <=> N-Acetyl-L-glutamate 5-semialdehyde + L-Glutamate (R02283, EC 2.6.1.11). Catalysed by acetylornithine/N-succinyldiaminopimelate aminotransferase: CBP35_13690.
5. N-Acetylornithine + Carbamoyl phosphate => N-Acetyl-L-citrulline. Reaction R07245. No gene is listed for this step.
6. N-Acetyl-L-citrulline => L-Citrulline. N-Acetyl-L-citrulline + H2O <=> Acetate + L-Citrulline (R09107, EC 3.5.1.16). Catalysed by acetylornithine deacetylase: CBP35_16630.
7. L-Citrulline + L-Aspartate => N-(L-Arginino)succinate. Reaction R01954 (CBP35_06640), as in step 2 of module M00844.
8. N-(L-Arginino)succinate => L-Arginine + Fumarate. Reaction R01086 (CBP35_04420), as in step 3 of module M00844.

Shikimate pathway, phosphoenolpyruvate + erythrose-4P => chorismate (module M00022, partly present):
1. Phosphoenolpyruvate + D-Erythrose 4-phosphate => 2-Dehydro-3-deoxy-D-arabino-heptonate 7-phosphate. Phosphoenolpyruvate + D-Erythrose 4-phosphate + H2O <=> 2-Dehydro-3-deoxy-D-arabino-heptonate 7-phosphate + Orthophosphate (R01826, EC 2.5.1.54). Catalysed by 3-deoxy-7-phosphoheptulonate synthase: CBP35_15000.
2. 2-Dehydro-3-deoxy-D-arabino-heptonate 7-phosphate => 3-Dehydroquinate. 2-Dehydro-3-deoxy-D-arabino-heptonate 7-phosphate <=> 3-Dehydroquinate + Orthophosphate (R03083, EC 4.2.3.4). Catalysed by 3-dehydroquinate synthase: CBP35_03150.
3. 3-Dehydroquinate => 3-Dehydroshikimate. 3-Dehydroquinate <=> 3-Dehydroshikimate + H2O (R03084, EC 4.2.1.10). Catalysed by 3-dehydroquinate dehydratase II: CBP35_11935.
4. 3-Dehydroshikimate => Shikimate. Reaction R02413. No gene is listed for this step.
5. Shikimate => Shikimate 3-phosphate. ATP + Shikimate <=> ADP + Shikimate 3-phosphate (R02412, EC 2.7.1.71). Catalysed by shikimate kinase: CBP35_18150.
6. Shikimate 3-phosphate => 5-O-(1-Carboxyvinyl)-3-phosphoshikimate. Reaction R03460. No gene is listed for this step.
7. 5-O-(1-Carboxyvinyl)-3-phosphoshikimate => Chorismate. 5-O-(1-Carboxyvinyl)-3-phosphoshikimate <=> Chorismate + Orthophosphate (R01714, EC 4.2.3.5). Catalysed by chorismate synthase: CBP35_05830.

Ornithine biosynthesis, glutamate => ornithine (module M00028, partly present):
1. L-Glutamate => N-Acetyl-L-glutamate. Reaction R00259 (CBP35_03430, CBP35_08205), as in step 1 of module M00845.
2. N-Acetyl-L-glutamate => N-Acetyl-L-glutamate 5-phosphate. Reaction R02649. No gene is listed for this step.
3. N-Acetyl-L-glutamate 5-phosphate => N-Acetyl-L-glutamate 5-semialdehyde. Reaction R03443 (CBP35_00185), as in step 3 of module M00845.
4. N-Acetyl-L-glutamate 5-semialdehyde => N-Acetylornithine. Reaction R02283 (CBP35_13690), as in step 4 of module M00845.
5. N-Acetylornithine => L-Ornithine. N-Acetylornithine + H2O <=> Acetate + L-Ornithine (R00669, EC 3.5.1.16). Catalysed by acetylornithine deacetylase: CBP35_16630. Alternatively: N-Acetylornithine + L-Glutamate <=> L-Ornithine + N-Acetyl-L-glutamate (R02282, EC 2.3.1.35). Catalysed by glutamate N-acetyltransferase / amino-acid N-acetyltransferase: CBP35_03430.

Formaldehyde assimilation, ribulose monophosphate pathway (module M00345, partly present):
1. D-Ribulose 5-phosphate + Formaldehyde <=> D-arabino-Hex-3-ulose 6-phosphate. Reaction R05338. No gene is listed for this step.
2. D-arabino-Hex-3-ulose 6-phosphate <=> D-Fructose 6-phosphate. Reaction R05339. No gene is listed for this step.
3. D-Fructose 6-phosphate <=> D-Fructose 1,6-bisphosphate. ATP + D-Fructose 6-phosphate <=> ADP + D-Fructose 1,6-bisphosphate (R00756, EC 2.7.1.11). Catalysed by 6-phosphofructokinase 2: CBP35_01655.
4. D-Fructose 1,6-bisphosphate <=> D-Glyceraldehyde 3-phosphate. D-Fructose 1,6-bisphosphate <=> Glycerone phosphate + D-Glyceraldehyde 3-phosphate (R01068, EC 4.1.2.13). Catalysed by fructose-bisphosphate aldolase, class II: CBP35_00885.

Proline biosynthesis, glutamate => proline (module M00015, partly present):
1. L-Glutamate => L-Glutamyl 5-phosphate. Reaction R00239. No gene is listed for this step.
2. L-Glutamyl 5-phosphate => L-Glutamate 5-semialdehyde. L-Glutamate 5-semialdehyde + Orthophosphate + NADP+ <=> L-Glutamyl 5-phosphate + NADPH + H+ (R03313, EC 1.2.1.41). Catalysed by glutamate-5-semialdehyde dehydrogenase: CBP35_01080.
3. L-Glutamate 5-semialdehyde => (S)-1-Pyrroline-5-carboxylate. L-Glutamate 5-semialdehyde <=> (S)-1-Pyrroline-5-carboxylate + H2O (R03314). Non-enzymatic.
4. (S)-1-Pyrroline-5-carboxylate => L-Proline. L-Proline + NADP+ <=> (S)-1-Pyrroline-5-carboxylate + NADPH + H+ (R01251, EC 1.5.1.2). Catalysed by pyrroline-5-carboxylate reductase: CBP35_01690.

Further reactions:
* L-Threonine => 2-Oxobutanoate. L-Threonine <=> 2-Oxobutanoate + Ammonia (R00996, EC 4.3.1.19). Catalysed by threonine dehydratase: CBP35_02270, CBP35_04000, CBP35_15370, CBP35_18430.
* L-Methionine => S-Adenosyl-L-methionine. Orthophosphate + Diphosphate + S-Adenosyl-L-methionine <=> ATP + L-Methionine + H2O (R00177, EC 2.5.1.6). Catalysed by S-adenosylmethionine synthetase: CBP35_03050.
* S-Adenosyl-L-homocysteine => S-Ribosyl-L-homocysteine. S-Adenosyl-L-homocysteine + H2O <=> S-Ribosyl-L-homocysteine + Adenine (R00194, EC 3.2.2.9). Catalysed by adenosylhomocysteine nucleosidase: CBP35_00905.
* L-Arginine => L-Ornithine + Urea. L-Arginine + H2O <=> L-Ornithine + Urea (R00551, EC 3.5.3.1). Catalysed by arginase: CBP35_01030.
* O-Phospho-L-homoserine => L-Threonine. O-Phospho-L-homoserine + H2O <=> L-Threonine + Orthophosphate (R01466, EC 4.2.3.1). Catalysed by threonine synthase: CBP35_04805.
* (R)-2-Methylmalate => 2-Methylmaleate. (R)-2-Methylmalate <=> 2-Methylmaleate + H2O (R03896, EC 4.2.1.35). Catalysed by 3-isopropylmalate/(R)-2-methylmalate dehydratase small subunit: CBP35_04705.
* 2-Methylmaleate => D-erythro-3-Methylmalate. 2-Methylmaleate + H2O <=> D-erythro-3-Methylmalate (R03898, EC 4.2.1.35). Catalysed by 3-isopropylmalate/(R)-2-methylmalate dehydratase small subunit: CBP35_04705.
* D-erythro-3-Methylmalate => 2-Oxobutanoate. 2-Oxobutanoate + CO2 + NADH + H+ <=> D-erythro-3-Methylmalate + NAD+ (R00994, EC 1.1.1.85). Catalysed by 3-isopropylmalate dehydrogenase: CBP35_04700.
* Prephenate => L-Arogenate. Oxaloacetate + L-Arogenate <=> L-Aspartate + Prephenate (R01731, EC 2.6.1.57). Catalysed by aromatic-amino-acid transaminase: CBP35_08790.
* L-Arogenate => L-Phenylalanine. L-Arogenate <=> L-Phenylalanine + H2O + CO2 (R00691, EC 4.2.1.51). Catalysed by chorismate mutase / prephenate dehydratase: CBP35_10195.
* D-Ribose 5-phosphate => 5-Phospho-alpha-D-ribose 1-diphosphate. ATP + D-Ribose 5-phosphate <=> AMP + 5-Phospho-alpha-D-ribose 1-diphosphate (R01049, EC 2.7.6.1). Catalysed by ribose-phosphate pyrophosphokinase: CBP35_03780, CBP35_09185, CBP35_11205.
* 3-Methyl-2-oxobutanoic acid => alpha-Isopropylmalate. alpha-Isopropylmalate + CoA <=> Acetyl-CoA + 3-Methyl-2-oxobutanoic acid + H2O (R01213, EC 2.3.3.13). Catalysed by 2-isopropylmalate synthase: CBP35_06385.
* alpha-Isopropylmalate => (2R,3S)-3-Isopropylmalate. (2R,3S)-3-Isopropylmalate <=> alpha-Isopropylmalate (R10170, EC 4.2.1.33). Catalysed by 3-isopropylmalate/(R)-2-methylmalate dehydratase small subunit: CBP35_04705.
* (2R,3S)-3-Isopropylmalate => 4-Methyl-2-oxopentanoate. (2R,3S)-3-Isopropylmalate + NAD+ <=> 4-Methyl-2-oxopentanoate + CO2 + NADH + H+ (R10052, EC 1.1.1.85). Catalysed by 3-isopropylmalate dehydrogenase: CBP35_04700.
* L-Aspartate => L-Asparagine. ATP + L-Aspartate + L-Glutamine + H2O <=> AMP + Diphosphate + L-Asparagine + L-Glutamate (R00578, EC 6.3.5.4). Catalysed by asparagine synthase (glutamine-hydrolysing): CBP35_01400.
* L-Glutamate => L-Glutamine. ATP + L-Glutamate + Ammonia <=> ADP + Orthophosphate + L-Glutamine (R00253, EC 6.3.1.2). Catalysed by glutamine synthetase: CBP35_05745.
* L-Glutamine => L-Glutamate. 2 L-Glutamate + NADP+ <=> L-Glutamine + 2-Oxoglutarate + NADPH + H+ (R00114, EC 1.4.1.13). Catalysed by glutamate synthase (NADPH) large chain: CBP35_03175; glutamate synthase (NADPH) small chain: gltD (CBP35_03180).
* Glycine <=> L-Serine. 5,10-Methylenetetrahydrofolate + Glycine + H2O <=> Tetrahydrofolate + L-Serine (R00945, EC 2.1.2.1). Catalysed by glycine hydroxymethyltransferase: glyA (CBP35_05845).
* L-Serine => Pyruvate. L-Serine <=> Pyruvate + Ammonia (R00220, EC 4.3.1.17, 4.3.1.19). Catalysed by L-serine dehydratase: CBP35_11515; threonine dehydratase: CBP35_02270, CBP35_04000, CBP35_15370, CBP35_18430.
* L-Ornithine => L-Proline. L-Ornithine <=> L-Proline + Ammonia (R00671, EC 4.3.1.12). Catalysed by ornithine cyclodeaminase: CBP35_02165.
* 2-Oxoglutarate <=> L-Glutamate. L-Alanine + 2-Oxoglutarate <=> Pyruvate + L-Glutamate (R00258, EC 2.6.1.2). Catalysed by alanine-synthesizing transaminase: CBP35_04790.
* (S)-1-Pyrroline-5-carboxylate => L-Proline. L-Proline + NAD+ <=> (S)-1-Pyrroline-5-carboxylate + NADH + H+ (R01248, EC 1.5.1.2). Catalysed by pyrroline-5-carboxylate reductase: CBP35_01690.
* O-Phospho-L-serine => L-Cysteine. O-Phospho-L-serine + Hydrogen sulfide <=> L-Cysteine + Orthophosphate (R07274, EC 2.5.1.47). Catalysed by cysteine synthase: CBP35_15615.
* L-Phenylalanine => L-Tyrosine. Tetrahydrobiopterin + L-Phenylalanine + Oxygen <=> Dihydrobiopterin + L-Tyrosine + H2O (R01795, EC 1.14.16.1). Catalysed by phenylalanine-4-hydroxylase: CBP35_16070.
* O-Acetyl-L-serine => S-Sulfo-L-cysteine. O-Acetyl-L-serine + Thiosulfate <=> S-Sulfo-L-cysteine + Acetate (R03132, EC 2.5.1.144). Catalysed by S-sulfo-L-cysteine synthase (O-acetyl-L-serine-dependent): CBP35_12895.
* L-Histidinol => L-Histidine. L-Histidinol + 2 NAD+ + H2O <=> L-Histidine + 2 NADH + 2 H+ (R01158, EC 1.1.1.23). Catalysed by histidinol dehydrogenase: CBP35_03255.

Modules complete in this genome:
* Serine biosynthesis, glycerate-3P => serine (M00020)
* Cysteine biosynthesis, serine => cysteine (M00021)
* Tryptophan biosynthesis, chorismate => tryptophan (M00023)
* Phenylalanine biosynthesis, chorismate => phenylpyruvate => phenylalanine (M00024)
* Tyrosine biosynthesis, chorismate => HPP => tyrosine (M00025)
* Histidine biosynthesis, PRPP => histidine (M00026)
* Citrate cycle, first carbon oxidation, oxaloacetate => 2-oxoglutarate (M00010)
* PRPP biosynthesis, ribose-5P => PRPP (M00005)
* Pentose phosphate pathway, non-oxidative phase, fructose-6P => ribose-5P (M00007)
* Arginine biosynthesis, ornithine => arginine (M00844)
